One subsystem of EMBL GEMs Dialister pneumosintes F0677, a genome-scale metabolic model of Dialister pneumosintes F0677: 27 reactions and 5 genes.
The model file names no subsystems; reactions are grouped by the subsystem or pathway that their identifiers have in BiGG, VMH, KEGG or MetaCyc, so a group may be only a fragment of its pathway.

1. Acetyl-CoA acyltransferase (hexadecanoyl-CoA), (r)
   3-Oxooctadecanoyl-CoA + Coenzyme A <=> Acetyl-CoA + Palmitoyl-CoA (n-C16:0CoA)  (cytosol)

2. Acetyl-CoA C-acyltransferase (hexanoyl-CoA) (r), EC 2.3.1.9
   Acetyl-CoA + Hexanoyl-CoA (n-C6:0CoA) <=> 3-Oxooctanoyl-CoA + Coenzyme A  (cytosol)

3. 3-hydroxyacyl-CoA dehydrogenase (3-oxooctanoyl-CoA), EC 1.1.1.35
   3-Oxooctanoyl-CoA + H+ + Nicotinamide adenine dinucleotide - reduced <=> (S)-3-Hydroxyoctanoyl-CoA + Nicotinamide adenine dinucleotide  (cytosol)

4. 3-hydroxyacyl-CoA dehydratase (3-hydroxyoctanoyl-CoA), EC 4.2.1.74
   (S)-3-Hydroxyoctanoyl-CoA <=> H2O + Trans-Oct-2-enoyl-CoA  (cytosol)

5. Acyl-CoA dehydrogenase (octanoyl-CoA), EC 1.3.99.3
   Flavin adenine dinucleotide oxidized + Octanoyl-CoA (n-C8:0CoA) <=> Flavin adenine dinucleotide reduced + Trans-Oct-2-enoyl-CoA  (cytosol)
   Genes: WP_022514165.1

6. Acetyl-CoA carboxylase, EC 6.4.1.2
   Acetyl-CoA + ATP + Bicarbonate => ADP + H+ + Malonyl-CoA + Phosphate  (cytosol)

7. Malonyl-CoA-ACP transacylase, EC 2.3.1.86
   Acyl carrier protein + Malonyl-CoA <=> Coenzyme A + Malonyl-[acyl-carrier protein]  (cytosol)
   Genes: WP_022513365.1 and WP_069176880.1

8. Beta-ketoacyl-ACP synthase, EC 2.3.1.86
   Acetyl-ACP + H+ + Malonyl-[acyl-carrier protein] => Acyl carrier protein + Acetoacetyl-ACP + CO2  (cytosol)
   Genes: WP_069176881.1

9. Acetyl-CoA ACP transacylase, EC 2.3.1.86
   Acyl carrier protein + Acetyl-CoA <=> Acetyl-ACP + Coenzyme A  (cytosol)
   Genes: WP_069176881.1

10. Beta-ketoacyl-ACP synthase (2), EC 2.3.1.180
   Acetyl-CoA + H+ + Malonyl-[acyl-carrier protein] => Acetoacetyl-ACP + CO2 + Coenzyme A  (cytosol)
   Genes: WP_069176881.1

11. Malonyl-ACP decarboxylase, EC 4.1.1.87
   H+ + Malonyl-[acyl-carrier protein] => Acetyl-ACP + CO2  (cytosol)
   Genes: WP_069176881.1

12. Acyl-CoA dehydrogenase (hexadecanoyl-CoA), EC 1.3.99.3
   Flavin adenine dinucleotide oxidized + Palmitoyl-CoA (n-C16:0CoA) <=> Flavin adenine dinucleotide reduced + Trans-Hexadec-2-enoyl-CoA  (cytosol)
   Genes: WP_022514165.1

13. 3-cis-2-trans-enoyl-CoA isomerase, EC 5.3.3.8
   Hexadecenoyl-CoA (n-C16:1CoA) <=> Trans-Hexadec-2-enoyl-CoA  (cytosol)

14. Acyl-CoA dehydrogenase (butanoyl-CoA), EC 1.3.99.3
   Butanoyl-CoA + Flavin adenine dinucleotide oxidized <=> Crotonoyl-CoA + Flavin adenine dinucleotide reduced  (cytosol)
   Genes: WP_022514165.1

15. Acyl-CoA dehydrogenase (hexanoyl-CoA), EC 1.3.99.3
   Flavin adenine dinucleotide oxidized + Hexanoyl-CoA (n-C6:0CoA) <=> Flavin adenine dinucleotide reduced + Trans-Hex-2-enoyl-CoA  (cytosol)
   Genes: WP_022514165.1

16. 3-hydroxyacyl-CoA dehydratase (3-hydroxyhexanoyl-CoA), EC 4.2.1.74
   (S)-3-Hydroxyhexanoyl-CoA <=> H2O + Trans-Hex-2-enoyl-CoA  (cytosol)

17. Acyl-CoA dehydrogenase (decanoyl-CoA), EC 1.3.99.3
   Decanoyl-CoA (n-C10:0CoA) + Flavin adenine dinucleotide oxidized <=> Trans-Dec-2-enoyl-CoA + Flavin adenine dinucleotide reduced  (cytosol)
   Genes: WP_022514165.1

18. Acyl-CoA dehydrogenase (dodecanoyl-CoA), EC 1.3.99.3
   Dodecanoyl-CoA (n-C12:0CoA) + Flavin adenine dinucleotide oxidized => Trans-Dodec-2-enoyl-CoA + Flavin adenine dinucleotide reduced  (cytosol)
   Genes: WP_022514165.1

19. 3-hydroxyacyl-CoA dehydratase (3-hydroxydodecanoyl-CoA), EC 4.2.1.74
   (S)-3-Hydroxydodecanoyl-CoA <=> Trans-Dodec-2-enoyl-CoA + H2O  (cytosol)

20. Acyl-CoA dehydrogenase (tetradecanoyl-CoA), EC 1.3.99.3
   Flavin adenine dinucleotide oxidized + Tetradecanoyl-CoA (n-C14:0CoA) <=> Flavin adenine dinucleotide reduced + Trans-Tetradec-2-enoyl-CoA  (cytosol)
   Genes: WP_022514165.1

21. 3-cis-2-trans-enoyl-CoA isomerase, EC 5.3.3.8
   Tetradecenoyl-CoA (n-C14:1CoA) <=> Trans-Tetradec-2-enoyl-CoA  (cytosol)

22. Acyl-CoA dehydrogenase (octadecanoyl-CoA)
   Flavin adenine dinucleotide oxidized + Stearoyl-CoA (n-C18:0CoA) <=> Flavin adenine dinucleotide reduced + Trans-Octadec-2-enoyl-CoA  (cytosol)
   Genes: WP_022514165.1

23. 3-cis-2-trans-enoyl-CoA isomerase, EC 5.3.3.8
   Octadecenoyl-CoA (n-C18:1CoA) <=> Trans-Octadec-2-enoyl-CoA  (cytosol)

24. 3-hydroxyacyl-CoA dehydratase (3-hydroxyoctadecanoyl-CoA), EC 4.2.1.134
   (S)-3-Hydroxyoctadecanoyl-CoA <=> H2O + Trans-Octadec-2-enoyl-CoA  (cytosol)
   Genes: WP_022513605.1

25. 3-hydroxyacyl-CoA dehydrogenase (3-oxohexanoyl-CoA), EC 1.1.1.35
   3-Oxohexanoyl-CoA + H+ + Nicotinamide adenine dinucleotide - reduced <=> (S)-3-Hydroxyhexanoyl-CoA + Nicotinamide adenine dinucleotide  (cytosol)

26. 3-hydroxyacyl-CoA dehydrogenase (3-oxododecanoyl-CoA), EC 1.1.1.35
   3-Oxododecanoyl-CoA + H+ + Nicotinamide adenine dinucleotide - reduced <=> (S)-3-Hydroxydodecanoyl-CoA + Nicotinamide adenine dinucleotide  (cytosol)

27. 3-hydroxyacyl-CoA dehydrogenase (3-oxooctadecanoyl-CoA), peroxisomal, EC 1.1.1.35
   3-Oxooctadecanoyl-CoA + H+ + Nicotinamide adenine dinucleotide - reduced <=> (S)-3-Hydroxyoctadecanoyl-CoA + Nicotinamide adenine dinucleotide  (cytosol)

Subsystem: Membrane Lipid Metabolism